A KEGG organism pathway
Organism: Actinomyces sp. HMT 175 (Prokaryotes > Bacteria > Actinomycetota > Actinomyces)
Projected from a reference pathway through KEGG orthologs, so not all of it need apply to this organism.
Only part of this genome's gene assignments is listed here.

Reactions:
Selenate => Adenylyl selenate. ATP + Selenate <=> Diphosphate + Adenylyl selenate (R04929, EC 2.7.7.4). Catalysed by sulfate adenylyltransferase subunit 2: cysD (JJJ14_08400).
L-Selenocystathionine => Selenohomocysteine. L-Selenocystathionine + H2O <=> Selenohomocysteine + Ammonia + Pyruvate (R04941, EC 4.4.1.13). Catalysed by cysteine-S-conjugate beta-lyase: JJJ14_00460.
Selenohomocysteine => L-Selenomethionine. Selenohomocysteine + 5-Methyltetrahydropteroyltri-L-glutamate <=> L-Selenomethionine + Tetrahydropteroyltri-L-glutamate (R09365, EC 2.1.1.14). Catalysed by 5-methyltetrahydropteroyltriglutamate--homocysteine methyltransferase: metE (JJJ14_07715).
Selenite => Hydrogen selenide. Hydrogen selenide + 3 NADP+ + 3 H2O <=> Selenite + 3 NADPH + 5 H+ (R03596, EC 1.8.1.9). Catalysed by thioredoxin reductase (NADPH): trxB (JJJ14_12470).
Methylselenic acid => Methaneselenol. 2 NADPH + 2 H+ + Methylselenic acid <=> 2 NADP+ + 2 H2O + Methaneselenol (R09372, EC 1.8.1.9). Catalysed by thioredoxin reductase (NADPH): trxB.

The pathway described above: Selenocompound metabolism - Actinomyces sp. HMT 175
KEGG pathway achn00450
Class: Metabolism > Metabolism of other amino acids
